One subsystem of test (samseaver/omic_amn_mm), a genome-scale metabolic model of Arabidopsis thaliana: 6 reactions and 3 genes.
The model file names no subsystems; reactions are grouped by the subsystem or pathway that their identifiers have in BiGG, VMH, KEGG or MetaCyc, so a group may be only a fragment of its pathway.

reaction | equation | compartment | EC | gene rule | PMID
L-Malate glyoxylate-lyase (CoA-acetylating) | H2O + Acetyl-CoA + Glyoxalate → CoA + H+ + L-Malate | cytosol | 2.3.3.9, 4.1.3.2 | - | -
ATP:pyruvate,orthophosphate phosphotransferase | ATP + Phosphate + Pyruvate → PPi + AMP + Phosphoenolpyruvate + 2 H+ | stroma | 2.7.9.1 | PPDK | -
(S)-Malate:NADP+ oxidoreductase(oxaloacetate-decarboxylating) | NADP + L-Malate → NADPH + CO2 + Pyruvate | stroma | 1.1.1.40 | NADP-ME4 | -
(S)-Malate:NADP+ oxidoreductase(oxaloacetate-decarboxylating) | NADPH + CO2 + Pyruvate → NADP + L-Malate | stroma | 1.1.1.40 | - | -
(S)-Malate:NADP+ oxidoreductase | NADP + L-Malate → NADPH + Oxaloacetate + H+ | stroma | 1.1.1.299, 1.1.1.82 | AT5G58330 | -
(S)-Malate:NADP+ oxidoreductase | NADPH + Oxaloacetate + H+ → NADP + L-Malate | stroma | 1.1.1.299, 1.1.1.82 | - | -

Subsystem: Pyruvate metabolism